Glycine, serine, alanine, and threonine metabolism in Gardnerella vaginalis
Subsystem of panGardnerella_vaginalis (korem-lab/pymgpipe), a genome-scale metabolic model of Gardnerella vaginalis. It holds 9 reactions.

reaction | equation | compartment | EC | gene rule | PMID
ASPKi: aspartate kinase, irreversible | L-aspartate + ATP => 4-Phospho-L-aspartate + ADP | cytosol | - | - | -
ASAD: aspartate-semialdehyde dehydrogenase | L-Aspartate 4-semialdehyde + Nicotinamide adenine dinucleotide phosphate + hydrogenphosphate <=> 4-Phospho-L-aspartate + proton + Nicotinamide adenine dinucleotide phosphate - reduced | cytosol | 1.2.1.11 | - | -
HSDx: homoserine dehydrogenase (NADH) | L-homoserine + Nicotinamide adenine dinucleotide <=> L-Aspartate 4-semialdehyde + proton + Nicotinamide adenine dinucleotide - reduced | cytosol | - | - | -
HSDy: homoserine dehydrogenase (NADPH) | L-homoserine + Nicotinamide adenine dinucleotide phosphate <=> L-Aspartate 4-semialdehyde + proton + Nicotinamide adenine dinucleotide phosphate - reduced | cytosol | 1.1.1.3 | - | -
HSK: homoserine kinase | ATP + L-homoserine => ADP + proton + O-phosphonato-L-homoserine(2-) | cytosol | 2.7.1.39 | - | -
THRS: Threonine Synthase | Water + O-phosphonato-L-homoserine(2-) => hydrogenphosphate + L-threonine | cytosol | 4.2.3.1 | - | -
THRAr: Threonine Aldolase | L-threonine <=> Acetaldehyde + Glycine | cytosol | - | - | -
GHMT2r: Glycine Hydroxymethyltransferase, Reversible | L-serine + 5,6,7,8-Tetrahydrofolate <=> Glycine + Water + 5,10-Methylenetetrahydrofolate | cytosol | 2.1.2.1 | - | -
PSP_L: Phosphoserine Phosphatase (L-Serine) | Water + O-Phospho-L-serine => hydrogenphosphate + L-serine | cytosol | 3.1.3.3 | - | -